AGORA2 Escherichia coli 95 0943: Glycerophospholipid metabolism (part 2 of 2)
Organism: Escherichia coli 95 0943
205 reactions and 77 genes.

104. anteisoheptadecanoyl-phosphatidylserine decarboxylase (PSDAI17), EC 4.1.1.65
   H+ + Phosphatidylserine (14-methyl-hexadecanoyl, anteiso-C17) → CO2 + Phosphatidylethanolamine (14-methyl-hexadecanoyl, anteiso-C17)  (cytosol)
   Genes: EC950943_RS00695
   MetaNetX MNXR28690

105. isotetradecanoyl-glycerol-3-phosphate O-acyltransferase (G3PATI14), EC 2.3.1.15
   Glycerol 3-phosphate + H+ + fa1coa,Iso-C14:0 CoA Isotetradecanoyl-CoA → 1-isotetradecanoyl-sn-glycerol 3-phosphate (12-methyl-tridecanoyl, iso-C14) + CoA  (cytosol)
   Genes: (WP_001272796.1 or EC950943_RS01290) or (EC950943_RS06285 and EC950943_RS17525)
   MetaNetX MNXR28664

106. isotetradecanoyl-1-acylglycerol-3-phosphate O-acyltransferase (ACOAAGPATI14), EC 2.3.1.51
   1-isotetradecanoyl-sn-glycerol 3-phosphate (12-methyl-tridecanoyl, iso-C14) + fa1coa,Iso-C14:0 CoA Isotetradecanoyl-CoA → CoA + H+ + 1,2-diisotetradecanoyl-sn-glycerol 3-phosphate (12-methyl-tridecanoyl, iso-C14)  (cytosol)
   Genes: WP_001412666.1 or WP_000965712.1 or EC950943_RS06465
   MetaNetX MNXR28673

107. isotetradecanoyl-phosphatidate cytidylyltransferase (DASYNI14), EC 2.7.7.41
   CTP + H+ + 1,2-diisotetradecanoyl-sn-glycerol 3-phosphate (12-methyl-tridecanoyl, iso-C14) → CDP-1,2-diisotetradecanoylglycerol (12-methyl-tridecanoyl, iso-C14) + Diphosphate  (cytosol)
   Genes: WP_000890958.1 or EC950943_RS23355 or WP_000922446.1 or EC950943_RS15175
   MetaNetX MNXR80503

108. isotetradecanoyl-CDPdiacylglycerolsn-glycerol-3-phosphate 3-phosphatidyltransferase (PGSAI14), EC 2.7.8.5
   CDP-1,2-diisotetradecanoylglycerol (12-methyl-tridecanoyl, iso-C14) + Glycerol 3-phosphate → CMP + H+ + Phosphatidylglycerophosphate (12-methyltridecanoyl, iso-C14)  (cytosol)
   Genes: EC950943_RS15180 or EC950943_RS12410 or WP_001160187.1
   MetaNetX MNXR28718

109. isotetradecanoyl-Phosphatidylglycerophosphate phosphohydrolase (PGPPI14), EC 3.1.3.27
   H2O + Phosphatidylglycerophosphate (12-methyltridecanoyl, iso-C14) → Phosphatidylglycerol (12-methyltridecanoyl, iso-C14) + phosphate  (cytosol)
   Genes: (EC950943_RS21945 or WP_000154043.1) or (WP_001256538.1 or EC950943_RS15720)
   MetaNetX MNXR28724

110. isotetradecanoyl-CDPdiacylglycerol-serine O-phosphatidyltransferase (PSSAI14), EC 2.7.8.8
   CDP-1,2-diisotetradecanoylglycerol (12-methyl-tridecanoyl, iso-C14) + L-serine → CMP + H+ + Phosphatidylserine (12-methyl-tridecanoyl, iso-C14)  (cytosol)
   Genes: EC950943_RS08605
   MetaNetX MNXR28685

111. isotetradecanoyl-phosphatidylserine decarboxylase (PSDI14), EC 4.1.1.65
   H+ + Phosphatidylserine (12-methyl-tridecanoyl, iso-C14) → CO2 + Phosphatidylethanolamine (12-methyl-tridecanoyl, iso-C14)  (cytosol)
   Genes: EC950943_RS00695
   MetaNetX MNXR28691

112. isopentadecanoyl-glycerol-3-phosphate O-acyltransferase (G3PATI15), EC 2.3.1.15
   Glycerol 3-phosphate + H+ + fa3coa,Iso-C15:0 CoA Isopentadecanoyl-CoA → 1-isopentadecanoyl-sn-glycerol 3-phosphate (13-methyl-tetradecanoyl, iso-C15) + CoA  (cytosol)
   Genes: (WP_001272796.1 or EC950943_RS01290) or (EC950943_RS17525 and EC950943_RS06285)
   MetaNetX MNXR28665

113. isopentadecanoyl-1-acylglycerol-3-phosphate O-acyltransferase (ACOAAGPATI15), EC 2.3.1.51
   1-isopentadecanoyl-sn-glycerol 3-phosphate (13-methyl-tetradecanoyl, iso-C15) + fa3coa,Iso-C15:0 CoA Isopentadecanoyl-CoA → CoA + H+ + 1,2-diisopentadecanoyl-sn-glycerol 3-phosphate (13-methyl-tetradecanoyl, iso-C15)  (cytosol)
   Genes: EC950943_RS06465 or WP_000965712.1 or WP_001412666.1
   MetaNetX MNXR28674

114. isopentadecanoyl-phosphatidate cytidylyltransferase (DASYNI15), EC 2.7.7.41
   CTP + H+ + 1,2-diisopentadecanoyl-sn-glycerol 3-phosphate (13-methyl-tetradecanoyl, iso-C15) → CDP-1,2-diisopentadecanoylglycerol (13-methyl-tetradecanoyl, iso-C15) + Diphosphate  (cytosol)
   Genes: WP_000890958.1 or EC950943_RS23355 or WP_000922446.1 or EC950943_RS15175
   MetaNetX MNXR80504

115. isopentadecanoyl-CDPdiacylglycerolsn-glycerol-3-phosphate 3-phosphatidyltransferase (PGSAI15), EC 2.7.8.5
   CDP-1,2-diisopentadecanoylglycerol (13-methyl-tetradecanoyl, iso-C15) + Glycerol 3-phosphate → CMP + H+ + Phosphatidylglycerophosphate (13-methyltetradecanoyl, iso-C15)  (cytosol)
   Genes: EC950943_RS15180 or WP_001160187.1 or EC950943_RS12410
   MetaNetX MNXR28719

116. isopentadecanoyl-Phosphatidylglycerophosphate phosphohydrolase (PGPPI15), EC 3.1.3.27
   H2O + Phosphatidylglycerophosphate (13-methyltetradecanoyl, iso-C15) → Phosphatidylglycerol (13-methyltetradecanoyl, iso-C15) + phosphate  (cytosol)
   Genes: (EC950943_RS21945 or WP_000154043.1) or (EC950943_RS15720 or WP_001256538.1)
   MetaNetX MNXR28725

117. isopentadecanoyl-CDPdiacylglycerol-serine O-phosphatidyltransferase (PSSAI15), EC 2.7.8.8
   CDP-1,2-diisopentadecanoylglycerol (13-methyl-tetradecanoyl, iso-C15) + L-serine → CMP + H+ + Phosphatidylserine (13-methyl-tetradecanoyl, iso-C15)  (cytosol)
   Genes: EC950943_RS08605
   MetaNetX MNXR28686

118. isopentadecanoyl-phosphatidylserine decarboxylase (PSDI15), EC 4.1.1.65
   H+ + Phosphatidylserine (13-methyl-tetradecanoyl, iso-C15) → CO2 + Phosphatidylethanolamine (13-methyl-tetradecanoyl, iso-C15)  (cytosol)
   Genes: EC950943_RS00695
   MetaNetX MNXR28692

119. isohexadecanoyl-glycerol-3-phosphate O-acyltransferase (G3PATI16), EC 2.3.1.15
   Glycerol 3-phosphate + H+ + fa6coa,Iso-C16:0 CoA Isohexadecanoyl-CoA → 1-isohexadecanoyl-sn-glycerol 3-phosphate (14-methyl-pentadecanoyl, iso-C16) + CoA  (cytosol)
   Genes: (EC950943_RS01290 or WP_001272796.1) or (EC950943_RS17525 and EC950943_RS06285)
   MetaNetX MNXR28667

120. isohexadecanoyl-1-acylglycerol-3-phosphate O-acyltransferase (ACOAAGPATI16), EC 2.3.1.51
   1-isohexadecanoyl-sn-glycerol 3-phosphate (14-methyl-pentadecanoyl, iso-C16) + fa6coa,Iso-C16:0 CoA Isohexadecanoyl-CoA → CoA + H+ + 1,2-diisohexadecanoyl-sn-glycerol 3-phosphate (14-methyl-pentadecanoyl, iso-C16)  (cytosol)
   Genes: WP_001412666.1 or WP_000965712.1 or EC950943_RS06465
   MetaNetX MNXR28676

121. isohexadecanoyl-phosphatidate cytidylyltransferase (DASYNI16), EC 2.7.7.41
   CTP + H+ + 1,2-diisohexadecanoyl-sn-glycerol 3-phosphate (14-methyl-pentadecanoyl, iso-C16) → CDP-1,2-diisohexadecanoylglycerol (14-methyl-pentadecanoyl, iso-C16) + Diphosphate  (cytosol)
   Genes: EC950943_RS15175 or EC950943_RS23355 or WP_000890958.1 or WP_000922446.1
   MetaNetX MNXR80506

122. isohexadecanoyl-CDPdiacylglycerolsn-glycerol-3-phosphate 3-phosphatidyltransferase (PGSAI16), EC 2.7.8.5
   CDP-1,2-diisohexadecanoylglycerol (14-methyl-pentadecanoyl, iso-C16) + Glycerol 3-phosphate → CMP + H+ + Phosphatidylglycerophosphate (14-methylpentadecanoyl, iso-C16)  (cytosol)
   Genes: EC950943_RS12410 or WP_001160187.1 or EC950943_RS15180
   MetaNetX MNXR28721

123. isohexadecanoyl-Phosphatidylglycerophosphate phosphohydrolase (PGPPI16), EC 3.1.3.27
   H2O + Phosphatidylglycerophosphate (14-methylpentadecanoyl, iso-C16) → Phosphatidylglycerol (14-methylpentadecanoyl, iso-C16) + phosphate  (cytosol)
   Genes: (EC950943_RS21945 or WP_000154043.1) or (WP_001256538.1 or EC950943_RS15720)
   MetaNetX MNXR28727

124. isohexadecanoyl-CDPdiacylglycerol-serine O-phosphatidyltransferase (PSSAI16), EC 2.7.8.8
   CDP-1,2-diisohexadecanoylglycerol (14-methyl-pentadecanoyl, iso-C16) + L-serine → CMP + H+ + Phosphatidylserine (14-methyl-pentadecanoyl, iso-C16)  (cytosol)
   Genes: EC950943_RS08605
   MetaNetX MNXR28688

125. isohexadecanoyl-phosphatidylserine decarboxylase (PSDI16), EC 4.1.1.65
   H+ + Phosphatidylserine (14-methyl-pentadecanoyl, iso-C16) → CO2 + Phosphatidylethanolamine (14-methyl-pentadecanoyl, iso-C16)  (cytosol)
   Genes: EC950943_RS00695
   MetaNetX MNXR28694

126. isoheptadecanoyl-glycerol-3-phosphate O-acyltransferase (G3PATI17), EC 2.3.1.15
   Glycerol 3-phosphate + fa11coa, Iso-C17:0 CoA Isoheptadecanoyl-CoA → 1-isoheptadecanoyl-sn-glycerol 3-phosphate (15-methyl-hexadecanoyl, iso-C17) + CoA  (cytosol)
   Genes: (WP_001272796.1 or EC950943_RS01290) or (EC950943_RS06285 and EC950943_RS17525)
   MetaNetX MNXR28662

127. isoheptadecanoyl-1-acylglycerol-3-phosphate O-acyltransferase (ACOAAGPATI17), EC 2.3.1.51
   1-isoheptadecanoyl-sn-glycerol 3-phosphate (15-methyl-hexadecanoyl, iso-C17) + fa11coa, Iso-C17:0 CoA Isoheptadecanoyl-CoA → CoA + 1,2-diisoheptadecanoyl-sn-glycerol 3-phosphate (15-methyl-hexadecanoyl, iso-C17)  (cytosol)
   Genes: WP_001412666.1 or WP_000965712.1 or EC950943_RS06465
   MetaNetX MNXR28672

128. isoheptadecanoyl-phosphatidate cytidylyltransferase (DASYNI17), EC 2.7.7.41
   CTP + H+ + 1,2-diisoheptadecanoyl-sn-glycerol 3-phosphate (15-methyl-hexadecanoyl, iso-C17) → CDP-1,2-diisoheptadecanoylglycerol (15-methyl-hexadecanoyl, iso-C17) + Diphosphate  (cytosol)
   Genes: EC950943_RS15175 or EC950943_RS23355 or WP_000890958.1 or WP_000922446.1
   MetaNetX MNXR80501

129. isoheptadecanoyl-CDPdiacylglycerolsn-glycerol-3-phosphate 3-phosphatidyltransferase (PGSAI17), EC 2.7.8.5
   CDP-1,2-diisoheptadecanoylglycerol (15-methyl-hexadecanoyl, iso-C17) + Glycerol 3-phosphate → CMP + H+ + Phosphatidylglycerophosphate (15-methyl-hexadecanoyl, iso-C17)  (cytosol)
   Genes: EC950943_RS15180 or WP_001160187.1 or EC950943_RS12410
   MetaNetX MNXR28716

130. isoheptadecanoyl-Phosphatidylglycerophosphate phosphohydrolase (PGPPI17), EC 3.1.3.27
   H2O + Phosphatidylglycerophosphate (15-methyl-hexadecanoyl, iso-C17) → Phosphatidylglycerol (15-methyl-hexadecanoyl, iso-C17) + phosphate  (cytosol)
   Genes: (WP_000154043.1 or EC950943_RS21945) or (WP_001256538.1 or EC950943_RS15720)
   MetaNetX MNXR28722

131. isoheptadecanoyl-CDPdiacylglycerol-serine O-phosphatidyltransferase (PSSAI17), EC 2.7.8.8
   CDP-1,2-diisoheptadecanoylglycerol (15-methyl-hexadecanoyl, iso-C17) + L-serine → CMP + H+ + Phosphatidylserine (15-methyl-hexadecanoyl, iso-C17)  (cytosol)
   Genes: EC950943_RS08605
   MetaNetX MNXR28683

132. isoheptadecanoyl-phosphatidylserine decarboxylase (PSDI17), EC 4.1.1.65
   H+ + Phosphatidylserine (15-methyl-hexadecanoyl, iso-C17) → CO2 + Phosphatidylethanolamine (15-methyl-hexadecanoyl, iso-C17)  (cytosol)
   Genes: EC950943_RS00695
   MetaNetX MNXR28689

133. Glycerol-3-Phosphate Dehydrogenase (NAD) (G3PD1), EC 1.1.1.94
   Glycerol 3-phosphate + NAD+ ⇌ Dihydroxyacetone phosphate + H+ + NADH  (cytosol)
   Genes: EC950943_RS03610 or EC950943_RS03610
   MetaNetX MNXR2438

134. Alkaline Phosphatase (ALKP), EC 3.1.3.1
   Dihydroxyacetone phosphate + H2O → glycerone + phosphate  (cytosol)
   Genes: (WP_001301493.1 or EC950943_RS22135) or (WP_000985542.1 or WP_000114286.1)
   MetaNetX MNXR662

135. Acyl-CoA:glycerone-phosphate O-acyltransferase (GPOAT)
   Acyl coenzyme A + Dihydroxyacetone phosphate ⇌ 1-acylglycerone 3-phosphate(2-) + CoA + H+  (cytosol)
   Genes: EC950943_RS01470 or WP_001122786.1

136. glycerol-3-phosphate dehydrogenase (NADP) (G3PD2), EC 1.1.1.94
   Glycerol 3-phosphate + NADP+ → Dihydroxyacetone phosphate + H+ + NADPH  (cytosol)
   Genes: EC950943_RS03610 or EC950943_RS03610
   Rhea 11099; KEGG R00844; MetaNetX MNXR99877

137. glycerol-3-phosphate dehydrogenase (ubiquinone-8) (G3PD5), EC 1.1.99.5
   Glycerol 3-phosphate + Ubiquinone-8 → Dihydroxyacetone phosphate + Ubiquinol-8  (cytosol)
   Genes: WP_000448121.1
   MetaNetX MNXR69074

138. glycerol-3-phosphate dehydrogenase (menaquinone-8) (G3PD6), EC 1.1.99.5
   Glycerol 3-phosphate + Menaquinone 8 → Dihydroxyacetone phosphate + Menaquinol 8  (cytosol)
   Genes: EC950943_RS04690 or ((WP_000857257.1 or EC950943_RS10615) and (EC950943_RS10610 or WP_001209872.1))
   MetaNetX MNXR26706

139. glycerol-3-phosphate dehydrogenase (demethylmenaquinone-8) (G3PD7), EC 1.1.99.5
   2-Demethylmenaquinone 8 + Glycerol 3-phosphate → 2-Demethylmenaquinol 8 + Dihydroxyacetone phosphate  (cytosol)
   Genes: EC950943_RS04690 or ((EC950943_RS10610 or WP_001209872.1) and (WP_000857257.1 or EC950943_RS10615))
   MetaNetX MNXR69075

140. glycerol 3 phosphate dehydrogenase FAD irreversible (G3PD8i)
   FAD + Glycerol 3-phosphate → Dihydroxyacetone phosphate + FADH2  (cytosol)
   Genes: (WP_001209872.1 or EC950943_RS10610) or EC950943_RS04690 or (EC950943_RS10615 or WP_000857257.1) or WP_000448121.1

141. Glycerol:NADP+ Oxidoreductase (r0245), EC 1.1.1.72
   Glycerol + NADP+ ⇌ D-Glyceraldehyde + H+ + NADPH  (cytosol)
   Genes: WP_001186359.1

142. Phosphatidylserine syntase (n-C14:0) (PSSA140), EC 2.7.8.8
   CDP-1,2-ditetradecanoylglycerol + L-serine → CMP + H+ + phosphatidylserine (ditetradecanoyl, n-C14:0)  (cytosol)
   Genes: EC950943_RS08605
   MetaNetX MNXR69813

143. Phosphatidylserine decarboxylase (n-C14:0) (PSD140), EC 4.1.1.65
   H+ + phosphatidylserine (ditetradecanoyl, n-C14:0) → CO2 + phosphatidylethanolamine (ditetradecanoyl, n-C14:0)  (cytosol)
   Genes: EC950943_RS00695
   MetaNetX MNXR69802

144. N-Acyl-L-amino-acid amidohydrolase (ALAAH)
   N-Acyl-L-amino acid + H2O ⇌ R total + H+ + L-2-Amino acid  (cytosol)
   Genes: WP_001277793.1

145. 6-carboxyhexanoate-CoA ligase (CHCOAL), EC 6.2.1.14
   ATP + CoA + Pimelate → AMP + Pimeloyl-CoA + Diphosphate  (cytosol)
   MetaNetX MNXR1141

146. diacylglycerol kinase (n-C12:0) (DAGK120), EC 2.7.1.107
   1,2-Diacyl-sn-glycerol (didodecanoyl, n-C12:0) + ATP → ADP + H+ + 1,2-didodecanoyl-sn-glycerol 3-phosphate  (cytosol)
   Genes: WP_000024297.1 or EC950943_RS18240 or WP_000002907.1 or EC950943_RS01285
   MetaNetX MNXR94179

147. diacylglycerol kinase (n-C14:0) (DAGK140), EC 2.7.1.107
   1,2-Diacyl-sn-glycerol (ditetradecanoyl, n-C14:0) + ATP → ADP + H+ + 1,2-ditetradecanoyl-sn-glycerol 3-phosphate  (cytosol)
   Genes: WP_000024297.1 or EC950943_RS01285 or EC950943_RS18240 or WP_000002907.1
   MetaNetX MNXR94180

148. diacylglycerol kinase (n-C14:1) (DAGK141), EC 2.7.1.107
   1,2-Diacyl-sn-glycerol (ditetradec-7-enoyl, n-C14:1) + ATP → ADP + H+ + 1,2-ditetradec-7-enoyl-sn-glycerol 3-phosphate  (cytosol)
   Genes: WP_000024297.1 or EC950943_RS01285 or WP_000002907.1 or EC950943_RS18240
   MetaNetX MNXR94181

149. diacylglycerol kinase (n-C16:0) (DAGK160), EC 2.7.1.107
   1,2-Diacyl-sn-glycerol (dihexadecanoyl, n-C16:0) + ATP → ADP + H+ + 1,2-dihexadecanoyl-sn-glycerol 3-phosphate  (cytosol)
   Genes: EC950943_RS01285 or WP_000002907.1 or EC950943_RS18240 or WP_000024297.1
   MetaNetX MNXR82117

150. diacylglycerol kinase (n-C16:1) (DAGK161), EC 2.7.1.107
   1,2-Diacyl-sn-glycerol (dihexadec-9-enoyl, n-C16:1) + ATP → ADP + H+ + 1,2-dihexadec-9-enoyl-sn-glycerol 3-phosphate  (cytosol)
   Genes: WP_000002907.1 or EC950943_RS18240 or EC950943_RS01285 or WP_000024297.1
   MetaNetX MNXR94182

151. diacylglycerol kinase (n-C18:0) (DAGK180), EC 2.7.1.107
   1,2-Diacyl-sn-glycerol (dioctadecanoyl, n-C18:0) + ATP → ADP + H+ + 1,2-dioctadecanoyl-sn-glycerol 3-phosphate  (cytosol)
   Genes: WP_000024297.1 or EC950943_RS18240 or WP_000002907.1 or EC950943_RS01285
   MetaNetX MNXR94183

152. diacylglycerol kinase (n-C18:1) (DAGK181), EC 2.7.1.107
   1,2-Diacyl-sn-glycerol (dioctadec-11-enoyl, n-C18:1) + ATP → ADP + H+ + 1,2-dioctadec-11-enoyl-sn-glycerol 3-phosphate  (cytosol)
   Genes: WP_000024297.1 or EC950943_RS01285 or EC950943_RS18240 or WP_000002907.1
   MetaNetX MNXR94184

153. Ethanolamine-Phosphate Cytidylyltransferase (EPCTX), EC 2.7.7.14
   (2-Aminoethyl)phosphonate + CTP + H+ → CMP-2-aminoethylphosphonate + Diphosphate  (cytosol)
   Genes: EC950943_RS20930

154. Glycerophosphodiester Phosphodiesterase (Glycerophosphocholine) (GPDDA1), EC 3.1.4.2, 3.1.4.46
   sn-Glycero-3-phosphocholine + H2O → Choline + Glycerol 3-phosphate + H+  (cytosol)
   Genes: (EC950943_RS04570 or WP_000073575.1 or WP_000779084.1) or EC950943_RS10625
   Rhea 16064; KEGG R01030; MetaNetX MNXR100410

155. Choline dehydrogenase (NADP) (CHOLDH)
   Choline + NADP+ ⇌ betaine aldehyde + H+ + NADPH  (cytosol)
   Genes: EC950943_RS00405 or EC950943_RS03705 or EC950943_RS16355 or EC950943_RS22400 or EC950943_RS14855

156. Phosphatidylcholine:Sterol O-Acyltransferase (HMR_0634), EC 2.3.1.43
   cholesterol + Phosphatidylcholine → lysophosphatidylcholine + cholesterol ester  (cytosol)
   Genes: WP_000118816.1 or EC950943_RS20165
   Rhea 21207; KEGG R02114

157. Lysolecithin 2,3-acylmutase (LPCHOL23AM)
   2-Acyl-Sn-Glycero-3-Phosphocholine ⇌ lysophosphatidylcholine  (cytosol)
   Genes: EC950943_RS05725 or WP_000071140.1

158. anteisoheptadecanoyl-Diacylglycerol kinase (IAHDGK), EC 2.7.1.107
   1,2-Dianteisoheptadecanoyl-sn-glycerol + ATP → ADP + H+ + 1,2-dianteisoheptadecanoyl-sn-glycerol 3-phosphate (14-methyl-hexadecanoyl, anteiso-C17)  (cytosol)
   Genes: WP_000024297.1 or EC950943_RS18240 or WP_000002907.1 or EC950943_RS01285
   MetaNetX MNXR28711

159. anteisopentadecanoyl-Diacylglycerol kinase (IAPDGK), EC 2.7.1.107
   1,2-Dianteisopentadecanoyl-sn-glycerol + ATP → ADP + H+ + 1,2-dianteisopentadecanoyl-sn-glycerol 3-phosphate (12-methyl-tetradecanoyl, anteiso-C15)  (cytosol)
   Genes: WP_000024297.1 or WP_000002907.1 or EC950943_RS18240 or EC950943_RS01285
   MetaNetX MNXR28714

160. isoheptadecanoyl-Diacylglycerol kinase (IHDGK), EC 2.7.1.107
   1,2-Diisoheptadecanoyl-sn-glycerol + ATP → ADP + H+ + 1,2-diisoheptadecanoyl-sn-glycerol 3-phosphate (15-methyl-hexadecanoyl, iso-C17)  (cytosol)
   Genes: WP_000024297.1 or EC950943_RS01285 or EC950943_RS18240 or WP_000002907.1
   MetaNetX MNXR28710

161. isohexadecanoyl-Diacylglycerol kinase (IHXDGK), EC 2.7.1.107
   1,2-Diisohexadecanoyl-sn-glycerol + ATP → ADP + H+ + 1,2-diisohexadecanoyl-sn-glycerol 3-phosphate (14-methyl-pentadecanoyl, iso-C16)  (cytosol)
   Genes: WP_000024297.1 or WP_000002907.1 or EC950943_RS18240 or EC950943_RS01285
   MetaNetX MNXR28715

162. isopentadecanoyl-Diacylglycerol kinase (IPDGK), EC 2.7.1.107
   1,2-Diisopentadecanoyl-sn-glycerol + ATP → ADP + H+ + 1,2-diisopentadecanoyl-sn-glycerol 3-phosphate (13-methyl-tetradecanoyl, iso-C15)  (cytosol)
   Genes: EC950943_RS01285 or EC950943_RS18240 or WP_000002907.1 or WP_000024297.1
   MetaNetX MNXR28713

163. isotetradecanoyl-Diacylglycerol kinase (ITDGK), EC 2.7.1.107
   1,2-Diisotetradecanoyl-sn-glycerol + ATP → ADP + H+ + 1,2-diisotetradecanoyl-sn-glycerol 3-phosphate (12-methyl-tridecanoyl, iso-C14)  (cytosol)
   Genes: EC950943_RS18240 or WP_000002907.1 or EC950943_RS01285 or WP_000024297.1
   MetaNetX MNXR28712

164. Lysophospholipase L1 (2-acylglycerophosphoethanolamine, n-C12:0) (LPLIPAL1E120), EC 3.1.1.5
   1-Acyl-sn-glycero-3-phosphoethanolamine (n-C12:0) + H2O → laurate + sn-Glycero-3-phosphoethanolamine + H+  (cytosol)
   Genes: EC950943_RS02375 or WP_000487652.1
   MetaNetX MNXR94194

165. Glycerophosphodiester phosphodiesterase (Glycerophosphoethanolamine) (GPDDA2), EC 3.1.4.46
   sn-Glycero-3-phosphoethanolamine + H2O → Ethanolamine + Glycerol 3-phosphate + H+  (cytosol)
   Genes: (EC950943_RS04570 or WP_000073575.1 or WP_000779084.1) or EC950943_RS10625
   MetaNetX MNXR2803

166. Lysophospholipase L1 (2-acylglycerophosphoethanolamine, n-C14:0) (LPLIPAL1E140), EC 3.1.1.5
   1-Acyl-sn-glycero-3-phosphoethanolamine (n-C14:0) + H2O → sn-Glycero-3-phosphoethanolamine + H+ + tetradecanoate (n-C14:0)  (cytosol)
   Genes: EC950943_RS02375 or WP_000487652.1
   MetaNetX MNXR3277

167. Lysophospholipase L1 (2-acylglycerophosphoethanolamine, n-C14:1) (LPLIPAL1E141), EC 3.1.1.5
   1-Acyl-sn-glycero-3-phosphoethanolamine (n-C14:1) + H2O → sn-Glycero-3-phosphoethanolamine + H+ + tetradecenoate (n-C14:1)  (cytosol)
   Genes: WP_000487652.1 or EC950943_RS02375
   MetaNetX MNXR94195

168. Lysophospholipase L1 (2-acylglycerophosphoethanolamine, n-C16:0) (LPLIPAL1E160), EC 3.1.1.5
   1-Acyl-sn-glycero-3-phosphoethanolamine (n-C16:0) + H2O → sn-Glycero-3-phosphoethanolamine + H+ + Hexadecanoate (n-C16:0)  (cytosol)
   Genes: EC950943_RS02375 or WP_000487652.1
   MetaNetX MNXR3279

169. Lysophospholipase L1 (2-acylglycerophosphoethanolamine, n-C16:1) (LPLIPAL1E161), EC 3.1.1.5
   1-Acyl-sn-glycero-3-phosphoethanolamine (n-C16:1) + H2O → sn-Glycero-3-phosphoethanolamine + H+ + Hexadecenoate (n-C16:1)  (cytosol)
   Genes: WP_000487652.1 or EC950943_RS02375
   MetaNetX MNXR94196

170. Lysophospholipase L1 (2-acylglycerophosphoethanolamine, n-C18:0) (LPLIPAL1E180), EC 3.1.1.5
   1-Acyl-sn-glycero-3-phosphoethanolamine (n-C18:0) + H2O → sn-Glycero-3-phosphoethanolamine + H+ + octadecanoate (n-C18:0)  (cytosol)
   Genes: EC950943_RS02375 or WP_000487652.1
   MetaNetX MNXR80382

171. Lysophospholipase L1 (2-acylglycerophosphoethanolamine, n-C18:1) (LPLIPAL1E181), EC 3.1.1.5
   1-Acyl-sn-glycero-3-phosphoethanolamine (n-C18:1) + H2O → sn-Glycero-3-phosphoethanolamine + H+ + octadecenoate (n-C18:1)  (cytosol)
   Genes: WP_000487652.1 or EC950943_RS02375
   MetaNetX MNXR80383

172. Lysophospholipase L1 (2-acylglycerophosphoglycerol, n-C12:0) (LPLIPAL1G120), EC 3.1.1.5
   1-Acyl-sn-glycero-3-phosphoglycerol (n-C12:0) + H2O → laurate + Glycerophosphoglycerol + H+  (cytosol)
   Genes: WP_000487652.1 or EC950943_RS02375
   MetaNetX MNXR94197

173. Glycerophosphodiester phosphodiesterase (Glycerophosphoglycerol) (GPDDA4), EC 3.1.4.46
   Glycerophosphoglycerol + H2O → Glycerol 3-phosphate + Glycerol + H+  (cytosol)
   Genes: (WP_000779084.1 or WP_000073575.1 or EC950943_RS04570) or EC950943_RS10625
   MetaNetX MNXR69183

174. Lysophospholipase L1 (2-acylglycerophosphoglycerol, n-C14:0) (LPLIPAL1G140), EC 3.1.1.5
   1-Acyl-sn-glycero-3-phosphoglycerol (n-C14:0) + H2O → Glycerophosphoglycerol + H+ + tetradecanoate (n-C14:0)  (cytosol)
   Genes: EC950943_RS02375 or WP_000487652.1
   MetaNetX MNXR94198

175. Lysophospholipase L1 (2-acylglycerophosphoglycerol, n-C14:1) (LPLIPAL1G141), EC 3.1.1.5
   1-Acyl-sn-glycero-3-phosphoglycerol (n-C14:1) + H2O → Glycerophosphoglycerol + H+ + tetradecenoate (n-C14:1)  (cytosol)
   Genes: EC950943_RS02375 or WP_000487652.1
   MetaNetX MNXR94199

176. Lysophospholipase L1 (2-acylglycerophosphoglycerol, n-C16:0) (LPLIPAL1G160), EC 3.1.1.5
   1-Acyl-sn-glycero-3-phosphoglycerol (n-C16:0) + H2O → Glycerophosphoglycerol + H+ + Hexadecanoate (n-C16:0)  (cytosol)
   Genes: WP_000487652.1 or EC950943_RS02375
   MetaNetX MNXR94200

177. Lysophospholipase L1 (2-acylglycerophosphoglycerol, n-C16:1) (LPLIPAL1G161), EC 3.1.1.5
   1-Acyl-sn-glycero-3-phosphoglycerol (n-C16:1) + H2O → Glycerophosphoglycerol + H+ + Hexadecenoate (n-C16:1)  (cytosol)
   Genes: EC950943_RS02375 or WP_000487652.1
   MetaNetX MNXR94201

178. Lysophospholipase L1 (2-acylglycerophosphoglycerol, n-C18:0) (LPLIPAL1G180), EC 3.1.1.5
   1-Acyl-sn-glycero-3-phosphoglycerol (n-C18:0) + H2O → Glycerophosphoglycerol + H+ + octadecanoate (n-C18:0)  (cytosol)
   Genes: WP_000487652.1 or EC950943_RS02375
   MetaNetX MNXR94202

179. Lysophospholipase L1 (2-acylglycerophosphoglycerol, n-C18:1) (LPLIPAL1G181), EC 3.1.1.5
   1-Acyl-sn-glycero-3-phosphoglycerol (n-C18:1) + H2O → Glycerophosphoglycerol + H+ + octadecenoate (n-C18:1)  (cytosol)
   Genes: EC950943_RS02375 or WP_000487652.1
   MetaNetX MNXR69346

180. Lysophospholipase L2 (2-acylglycerophosphotidate, n-C12:0) (LPLIPAL2A120), EC 3.1.1.5
   2-dodecanoyl-sn-glycerol 3-phosphate + H2O → laurate + Glycerol 3-phosphate + 2 H+  (cytosol)
   Genes: WP_000487652.1 or EC950943_RS02375
   MetaNetX MNXR69347

181. Lysophospholipase L2 (2-acylglycerophosphotidate, n-C14:0) (LPLIPAL2A140), EC 3.1.1.5
   2-tetradecanoyl-sn-glycerol 3-phosphate + H2O → Glycerol 3-phosphate + 2 H+ + tetradecanoate (n-C14:0)  (cytosol)
   Genes: WP_000487652.1 or EC950943_RS02375
   MetaNetX MNXR69348

182. Lysophospholipase L2 (2-acylglycerophosphotidate, n-C14:1) (LPLIPAL2A141), EC 3.1.1.5
   2-tetradec-7-enoyl-sn-glycerol 3-phosphate + H2O → Glycerol 3-phosphate + 2 H+ + tetradecenoate (n-C14:1)  (cytosol)
   Genes: WP_000487652.1 or EC950943_RS02375
   MetaNetX MNXR69349

183. Lysophospholipase L2 (2-acylglycerophosphotidate, n-C16:0) (LPLIPAL2A160), EC 3.1.1.5
   2-hexadecanoyl-sn-glycerol 3-phosphate + H2O → Glycerol 3-phosphate + 2 H+ + Hexadecanoate (n-C16:0)  (cytosol)
   Genes: WP_000487652.1 or EC950943_RS02375
   MetaNetX MNXR83224

184. Lysophospholipase L2 (2-acylglycerophosphotidate, n-C16:1) (LPLIPAL2A161), EC 3.1.1.5
   2-hexadec-9-enoyl-sn-glycerol 3-phosphate + H2O → Glycerol 3-phosphate + 2 H+ + Hexadecenoate (n-C16:1)  (cytosol)
   Genes: EC950943_RS02375 or WP_000487652.1
   MetaNetX MNXR80385

185. Lysophospholipase L2 (2-acylglycerophosphotidate, n-C18:0) (LPLIPAL2A180), EC 3.1.1.5
   2-octadecanoyl-sn-glycerol 3-phosphate + H2O → Glycerol 3-phosphate + 2 H+ + octadecanoate (n-C18:0)  (cytosol)
   Genes: WP_000487652.1 or EC950943_RS02375
   MetaNetX MNXR83225

186. Lysophospholipase L2 (2-acylglycerophosphotidate, n-C18:1) (LPLIPAL2A181), EC 3.1.1.5
   2-octadec-11-enoyl-sn-glycerol 3-phosphate + H2O → Glycerol 3-phosphate + 2 H+ + octadecenoate (n-C18:1)  (cytosol)
   Genes: WP_000487652.1 or EC950943_RS02375
   MetaNetX MNXR69352

187. Lysophospholipase L2 (2-acylglycerophosphoethanolamine, n-C12:0) (LPLIPAL2E120), EC 3.1.1.5
   2-Acyl-sn-glycero-3-phosphoethanolamine (n-C12:0) + H2O → laurate + sn-Glycero-3-phosphoethanolamine + H+  (cytosol)
   Genes: WP_000487652.1 or EC950943_RS02375
   MetaNetX MNXR94217

188. Lysophospholipase L2 (2-acylglycerophosphoethanolamine, n-C14:0) (LPLIPAL2E140), EC 3.1.1.5
   2-Acyl-sn-glycero-3-phosphoethanolamine (n-C14:0) + H2O → sn-Glycero-3-phosphoethanolamine + H+ + tetradecanoate (n-C14:0)  (cytosol)
   Genes: EC950943_RS02375 or WP_000487652.1
   MetaNetX MNXR3312

189. Lysophospholipase L2 (2-acylglycerophosphoethanolamine, n-C14:1) (LPLIPAL2E141), EC 3.1.1.5
   2-Acyl-sn-glycero-3-phosphoethanolamine (n-C14:1) + H2O → sn-Glycero-3-phosphoethanolamine + H+ + tetradecenoate (n-C14:1)  (cytosol)
   Genes: WP_000487652.1 or EC950943_RS02375
   MetaNetX MNXR94218

190. Lysophospholipase L2 (2-acylglycerophosphoethanolamine, n-C16:0) (LPLIPAL2E160), EC 3.1.1.5
   2-Acyl-sn-glycero-3-phosphoethanolamine (n-C16:0) + H2O → sn-Glycero-3-phosphoethanolamine + H+ + Hexadecanoate (n-C16:0)  (cytosol)
   Genes: WP_000487652.1 or EC950943_RS02375
   MetaNetX MNXR69370

191. Lysophospholipase L2 (2-acylglycerophosphoethanolamine, n-C16:1) (LPLIPAL2E161), EC 3.1.1.5
   2-Acyl-sn-glycero-3-phosphoethanolamine (n-C16:1) + H2O → sn-Glycero-3-phosphoethanolamine + H+ + Hexadecenoate (n-C16:1)  (cytosol)
   Genes: EC950943_RS02375 or WP_000487652.1
   MetaNetX MNXR94219

192. Lysophospholipase L2 (2-acylglycerophosphoethanolamine, n-C18:0) (LPLIPAL2E180), EC 3.1.1.5
   2-Acyl-sn-glycero-3-phosphoethanolamine (n-C18:0) + H2O → sn-Glycero-3-phosphoethanolamine + H+ + octadecanoate (n-C18:0)  (cytosol)
   Genes: WP_000487652.1 or EC950943_RS02375
   MetaNetX MNXR69371

193. Lysophospholipase L2 (2-acylglycerophosphoethanolamine, n-C18:1) (LPLIPAL2E181), EC 3.1.1.5
   2-Acyl-sn-glycero-3-phosphoethanolamine (n-C18:1) + H2O → sn-Glycero-3-phosphoethanolamine + H+ + octadecenoate (n-C18:1)  (cytosol)
   Genes: EC950943_RS02375 or WP_000487652.1
   MetaNetX MNXR94220

194. Lysophospholipase L2 (2-acylglycerophosphoglycerol, n-C12:0) (LPLIPAL2G120), EC 3.1.1.5
   2-Acyl-sn-glycero-3-phosphoglycerol (n-C12:0) + H2O → laurate + Glycerophosphoglycerol + H+  (cytosol)
   Genes: WP_000487652.1 or EC950943_RS02375
   MetaNetX MNXR94221

195. Lysophospholipase L2 (2-acylglycerophosphoglycerol, n-C14:0) (LPLIPAL2G140), EC 3.1.1.5
   2-Acyl-sn-glycero-3-phosphoglycerol (n-C14:0) + H2O → Glycerophosphoglycerol + H+ + tetradecanoate (n-C14:0)  (cytosol)
   Genes: WP_000487652.1 or EC950943_RS02375
   MetaNetX MNXR94222

196. Lysophospholipase L2 (2-acylglycerophosphoglycerol, n-C14:1) (LPLIPAL2G141), EC 3.1.1.5
   2-Acyl-sn-glycero-3-phosphoglycerol (n-C14:1) + H2O → Glycerophosphoglycerol + H+ + tetradecenoate (n-C14:1)  (cytosol)
   Genes: WP_000487652.1 or EC950943_RS02375
   MetaNetX MNXR94223

197. Lysophospholipase L2 (2-acylglycerophosphoglycerol, n-C16:0) (LPLIPAL2G160), EC 3.1.1.5
   2-Acyl-sn-glycero-3-phosphoglycerol (n-C16:0) + H2O → Glycerophosphoglycerol + H+ + Hexadecanoate (n-C16:0)  (cytosol)
   Genes: WP_000487652.1 or EC950943_RS02375
   MetaNetX MNXR94224

198. Lysophospholipase L2 (2-acylglycerophosphoglycerol, n-C16:1) (LPLIPAL2G161), EC 3.1.1.5
   2-Acyl-sn-glycero-3-phosphoglycerol (n-C16:1) + H2O → Glycerophosphoglycerol + H+ + Hexadecenoate (n-C16:1)  (cytosol)
   Genes: EC950943_RS02375 or WP_000487652.1
   MetaNetX MNXR94225

199. Lysophospholipase L2 (2-acylglycerophosphoglycerol, n-C18:0) (LPLIPAL2G180), EC 3.1.1.5
   2-Acyl-sn-glycero-3-phosphoglycerol (n-C18:0) + H2O → Glycerophosphoglycerol + H+ + octadecanoate (n-C18:0)  (cytosol)
   Genes: WP_000487652.1 or EC950943_RS02375
   MetaNetX MNXR94226

200. Lysophospholipase L2 (2-acylglycerophosphoglycerol, n-C18:1) (LPLIPAL2G181), EC 3.1.1.5
   2-Acyl-sn-glycero-3-phosphoglycerol (n-C18:1) + H2O → Glycerophosphoglycerol + H+ + octadecenoate (n-C18:1)  (cytosol)
   Genes: EC950943_RS02375 or WP_000487652.1
   MetaNetX MNXR94227

201. Serine-phosphoethanolamine ethanolaminephosphohydrolase (SERPEAPH)
   H2O + Serine phosphoethanolamine ⇌ O-phosphonatoethanaminium(1-) + H+ + L-serine  (cytosol)
   Genes: EC950943_RS06385

202. Phosphoethanolamine Cytidyltransferase (PETHCT), EC 2.7.7.14
   CTP + O-phosphonatoethanaminium(1-) + H+ → CDP-ethanolamine(1-) + Diphosphate  (cytosol)
   Genes: EC950943_RS20930
   Rhea 24595; KEGG R02038; MetaNetX MNXR102498

203. Alkyl Acylglycerol Phosphoethanolamine Transferase (AGLPET)
   1-alkyl 2-acylglycerol + CDP-ethanolamine(1-) + H+ → 1-alkyl 2-acylglycerol 3-phosphoethanolamine + CMP + H2O  (cytosol)
   Genes: EC950943_RS23755 or WP_000964134.1

204. S-Adenosyl-L-Methionine:Ethanolamine-Phosphate N-Methyltransferase (r0480), EC 2.1.1.103
   S-Adenosyl-L-methionine + O-phosphonatoethanaminium(1-) ⇌ N-methylethanolaminium phosphate(1-) + S-Adenosyl-L-homocysteine + H+  (cytosol)
   Genes: WP_000139119.1
   KEGG R02037; MetaNetX MNXR105345

205. CTP:N-methylethanolamine-phosphate cytidylyltransferase (MEAPCT)
   N-methylethanolaminium phosphate(1-) + CTP + H+ ⇌ CDP-N-methylethanolamine + Diphosphate  (cytosol)
   Genes: WP_000246158.1 or EC950943_RS07825